One subsystem of AGORA2 Streptococcus agalactiae CCUG 30636, a genome-scale metabolic model of Streptococcus agalactiae CCUG 30636, version 2.01: 22 reactions and 20 genes.

- 2 ATP + L-glutamine + H2O + Bicarbonate -> 2 ADP + Carbamoyl phosphate + L-glutamate + 2 H+ + phosphate in the cytosol. Carbamoyl-Phosphate Synthase (Glutamine-Hydrolysing) (EC 6.3.5.5), encoded by 1105257.3.1762_1.peg or 1105257.3.1763_4.peg or 1105257.3.393_1.peg or 1105257.3.394_4.peg.
- L-aspartate + Carbamoyl phosphate -> N-Carbamoyl-L-aspartate + H+ + phosphate in the cytosol. aspartate carbamoyltransferase (EC 2.1.3.2), encoded by 1105257.3.1764_5.peg.
- (S)-dihydroorotate + H2O <-> N-Carbamoyl-L-aspartate + H+ in the cytosol. Dihydroorotase (EC 3.5.2.3), encoded by 1105257.3.1765_6.peg or 1105257.3.688_6.peg.
- ATP + L-glutamine + H2O + UTP -> ADP + CTP + L-glutamate + 2 H+ + phosphate in the cytosol. CTP Synthase (Glutamine) (EC 6.3.4.2), encoded by 1105257.3.1922_19.peg.
- (S)-dihydroorotate + Fumarate -> Orotate + Succinate in the cytosol. Fumarate dependent DHORD (EC 1.3.98.1), encoded by 1105257.3.247_9.peg.
- Orotate + 5-Phospho-alpha-D-ribose 1-diphosphate -> Orotidine 5-phosphate + Diphosphate in the cytosol. Orotidine-5-phosphate pyrophosphate phosphoribosyltransferase (EC 2.4.2.10), encoded by 1105257.3.1766_13.peg.
- H+ + Orotidine 5-phosphate -> CO2 + UMP in the cytosol. Orotidine-5-Phosphate Decarboxylase (EC 4.1.1.23), encoded by 1105257.3.1767_14.peg.
- ATP + Uridine -> ADP + H+ + UMP in the cytosol. Uridine Kinase (ATP:Uridine) (EC 2.7.1.213, 2.7.1.48), encoded by SAG0057_RS113245 or udk [WP_001227823.1].
- Cytidine + dCTP -> CMP + dCDP + H+ in the cytosol. cytidine kinase (dCTP:Cytidine) (EC 2.7.1.48), encoded by SAG0057_RS113245.
- Cytidine + dUTP -> CMP + dUDP + H+ in the cytosol. cytidine kinase (dUTP:Cytidine) (EC 2.7.1.48), encoded by SAG0057_RS113245.
- Cytidine + dATP -> CMP + dADP + H+ in the cytosol. cytidine kinase (dATP:Cytidine) (EC 2.7.1.48), encoded by SAG0057_RS113245.
- Cytidine + dGTP -> CMP + dGDP + H+ in the cytosol. cytidine kinase (dGTP:Cytidine) (EC 2.7.1.48), encoded by SAG0057_RS113245.
- Cytidine + dTTP -> CMP + dTDP + H+ in the cytosol. cytidine kinase (dTTP:Cytidine) (EC 2.7.1.48), encoded by SAG0057_RS113245.
- GTP + Uridine -> GDP + H+ + UMP in the cytosol. uridine kinase (GTP:Uridine) (EC 2.7.1.48), encoded by SAG0057_RS113245 or udk [WP_001227823.1].
- ITP(3-) + Uridine -> H+ + IDP(3-) + UMP in the cytosol. uridine kinase (ITP:Uridine) (EC 2.7.1.48), encoded by SAG0057_RS113245 or udk [WP_001227823.1].
- Uridine + UTP -> H+ + UDP + UMP in the cytosol. uridine kinase (UTP:Uridine) (EC 2.7.1.48), encoded by SAG0057_RS113245.
- dCTP + Uridine -> dCDP + H+ + UMP in the cytosol. uridine kinase (dCTP:Uridine) (EC 2.7.1.48), encoded by SAG0057_RS113245.
- dUTP + Uridine -> dUDP + H+ + UMP in the cytosol. uridine kinase (dUTP:Uridine) (EC 2.7.1.48), encoded by SAG0057_RS113245.
- dATP + Uridine -> dADP + H+ + UMP in the cytosol. uridine kinase (dATP:Uridine) (EC 2.7.1.48), encoded by SAG0057_RS113245.
- dGTP + Uridine -> dGDP + H+ + UMP in the cytosol. uridine kinase (dGTP:Uridine) (EC 2.7.1.48), encoded by SAG0057_RS113245.
- dTTP + Uridine -> dTDP + H+ + UMP in the cytosol. uridine kinase (dTTP:Uridine) (EC 2.7.1.48), encoded by SAG0057_RS113245.
- alpha-D-Ribose 5-phosphate + uracil <-> H2O + Pseudouridine 5-phosphate in the cytosol. yUMP synthetase (EC 4.2.1.70), encoded by (SAG0057_RS112335 and SAG0057_RS111300) or ((SAG0057_RS118175 or SAG0057_RS113365) and (WP_001222207.1 or SAG0057_RS117685) and unknown genes and SAG0057_RS118700).

Genes: 1105257.3.1764_5.peg, 1105257.3.1762_1.peg, 1105257.3.1763_4.peg, 1105257.3.393_1.peg, 1105257.3.394_4.peg, 1105257.3.1922_19.peg, 1105257.3.247_9.peg, 1105257.3.1765_6.peg, 1105257.3.688_6.peg, 1105257.3.1767_14.peg, 1105257.3.1766_13.peg, SAG0057_RS113245, udk, SAG0057_RS112335, SAG0057_RS111300, SAG0057_RS118175, SAG0057_RS113365, WP_001222207.1, SAG0057_RS117685, SAG0057_RS118700

Subsystem: Pyrimidine synthesis